all_models_refined (auz107/DS_Lab), a genome-scale metabolic model of Clostridium beijerinckii: subsystems with one or two reactions

1. 2ALKRED
   hxdcal + nadp <-> 2thexdec + h + nadph  (cytosol)
   Genes: Cbei_0379
Subsystem: Sphingolipid metabolism

1. 2INST
   2ins + gln-L -> 2kgtmt + scyins  (cytosol)
   Genes: Cbei_4882 or Cbei_4711
2. Hexokinase (D-glucose:ATP), EC 2.7.1.1, 2.7.1.2
   atp + glc-D -> adp + g6p + h  (cytosol)
   Genes: Cbei_4567 or Cbei_4895
Subsystem: Streptomycin biosynthesis

1. 3-Hydroxykynurenamine decarboxy-lyase, EC 4.1.1.-
   h + hLkynr -> 3hxkynam + co2  (cytosol)
   Genes: Cbei_4408
2. Amidase, EC 3.5.1.4
   h2o + iad -> ind3ac + nh4  (cytosol)
   Genes: Cbei_2128
Subsystem: Tryptophan metabolism

1. CMHMSADH
   h2o + hydcarrbmetmucsa + nad <-> cmethydmuc + nadh  (cytosol)
   Genes: Cbei_0674
2. 5C2HI
   cmethydmuc -> h + opet  (cytosol)
   Genes: Cbei_4954
Subsystem: Tyrosine metabolism

1. 2 aminoadipate transaminase, EC 2.6.1.39
   2oxoadp + glu-L <-> L2aadp + akg  (cytosol)
   Genes: Cbei_2083
Subsystem: Lysine biosynthesis /// Lysine degradation

1. 4 carboxymuconolactone decarboxylase, EC 4.1.1.44
   2c25dho -> 5odhf2a + co2 + h  (cytosol)
   Genes: Cbei_2729 or Cbei_2372 or Cbei_1502 or Cbei_3752
2. ABHYDFLD
   5odhf2a + h2o <-> 3oxoadp + h  (cytosol)
   Genes: Cbei_3238
Subsystem: Benzoate degradation via hydroxylation

1. Aminobutyraldehyde dehydrogenase, EC 1.2.1.-, 1.2.1.19, 1.2.1.3
   4abutn + h2o + nad -> 4abut + 2 h + nadh  (cytosol)
   Genes: Cbei_0729
Subsystem: Arginine and proline metabolism /// beta-Alanine metabolism

1. ACACT1
   2 accoa <-> aacoa + coa  (cytosol)
   Genes: Cbei_0411 or Cbei_3630
Subsystem: Benzoate degradation via CoA ligation /// Butanoate metabolism /// Fatty acid metabolism /// Lysine degradation /// Propanoate metabolism /// Pyruvate metabolism /// Synthesis and degradation of ketone bodies /// Tryptophan metabolism /// Valine, leucine and isoleucine degradation

1. Acetyl-CoA carboxylase, EC 6.4.1.2
   accoa + atp + hco3 -> adp + h + malcoa + pi  (cytosol)
   Genes: Cbei_1077 or Cbei_1075 or Cbei_1073 or Cbei_2754
Subsystem: Propanoate metabolism /// Pyruvate metabolism

1. 2-aceto-2-hydroxybutanoate synthase, EC 2.2.1.6
   2obut + h + pyr -> 2ahbut + co2  (cytosol)
   Genes: Cbei_0217
2. Ketol-acid reductoisomerase (2-Acetolactate), EC 1.1.1.86
   2ahbut + h + nadph -> 23dhmp + nadp  (cytosol)
   Genes: Cbei_0218
Subsystem: Valine, Leucine, and Isoleucine Metabolism

1. Acetolactate synthase, EC 2.2.1.6
   h + 2 pyr -> alac-S + co2  (cytosol)
   Genes: Cbei_0217 or Cbei_2647 or Cbei_2646 or Cbei_0212
Subsystem: Pantothenate and CoA biosynthesis ///  C5-Branched dibasic acid metabolism

1. Aconitate hydratase, EC 4.2.1.3
   cit <-> icit  (cytosol)
   Genes: Cbei_0070
Subsystem: Citrate cycle (TCA cycle) /// Glyoxylate and dicarboxylate metabolism

1. ADC
   acac + h -> acetone + co2  (cytosol)
   Genes: Cbei_3835
Subsystem: Propanoate metabolism /// Synthesis and degradation of ketone bodies

1. Adenosylmethionine decarboxylase, EC 4.1.1.50
   amet + h <-> ametam + co2  (cytosol)
   Genes: Cbei_4412
Subsystem: Cysteine and methionine metabolism /// Arginine and proline metabolism

1. Sulfate adenylyltransferase, EC 2.7.7.4
   atp + h + so4 -> aps + ppi  (cytosol)
   Genes: Cbei_4186 or Cbei_4187
2. Adenylyl-sulfate kinase, EC 2.7.1.25
   aps + atp -> adp + h + paps  (cytosol)
   Genes: Cbei_4186
Subsystem: Purine metabolism /// Sulfur metabolism

1. AEPPAT
   2ameph + 2 h + pyr <-> ala-L + phosnacet  (cytosol)
   Genes: Cbei_4336
2. PEPPM
   pep <-> 3pop  (cytosol)
   Genes: Cbei_4338
Subsystem: Phosphonate and phosphinate metabolism

1. ALAALA
   2 ala-D + atp -> adp + alaala + h + pi  (cytosol)
   Genes: Cbei_0581
Subsystem: D-Alanine metabolism /// Peptidoglycan biosynthesis

1. Alanine racemase, EC 5.1.1.1
   ala-L <-> ala-D  (cytosol)
   Genes: Cbei_2758 or Cbei_4113 or Cbei_0863 or Cbei_0731 or Cbei_0234 or Cbei_2457 or Cbei_0047 or Cbei_4422 or Cbei_1831 or Cbei_4148
2. D-alanine transaminase, EC 2.6.1.21
   akg + ala-D <-> glu-D + pyr  (cytosol)
   Genes: Cbei_2762
Subsystem: D-Alanine metabolism

1. Aldehyde dehydrogenase (acetaldehyde, NAD), EC 1.2.1.3, 1.2.1.5
   acald + h2o + nad -> ac + 2 h + nadh  (cytosol)
   Genes: Cbei_0727 or Cbei_1953
2. L-lactate dehydrogenase, EC 1.1.1.27
   lac-L + nad <-> h + nadh + pyr  (cytosol)
   Genes: Cbei_4072 or Cbei_4903 or Cbei_2789
Subsystem: Glycolysis / Gluconeogenesis /// Pyruvate metabolism

1. Allophanate hydrolase, EC 3.5.1.54
   allphn + 3 h + h2o -> 2 co2 + 2 nh4  (cytosol)
   Genes: Cbei_2756 or Cbei_2757
Subsystem: Arginine and proline metabolism /// Atrazine degradation

1. R311-RXN, EC 3.5.1.4
   aa + h + h2o -> acryl + nh4  (cytosol)
   Genes: Cbei_2128 or Cbei_2077
Subsystem: Styrene degradation

1. APAAH
   amnpentam + h2o <-> amnpent + nh4  (cytosol)
   Genes: Cbei_4352
2. SACCD1x
   h2o + nad + saccrp-L <-> L2aadp6sa + glu-L + h + nadh  (cytosol)
   Genes: Cbei_4409
Subsystem: Lysine degradation

1. APAT2
   akg + ala-B <-> glu-L + msa  (cytosol)
   Genes: Cbei_4347
Subsystem: beta-Alanine metabolism /// Propanoate metabolism

1. Argininosuccinate synthase, EC 6.3.4.5
   asp-L + atp + citr-L -> amp + argsuc + h + ppi  (cytosol)
   Genes: Cbei_4515
2. Argininosuccinate lyase, EC 4.3.2.1
   argsuc -> arg-L + fum  (cytosol)
   Genes: Cbei_4516
Subsystem: Alanine, aspartate and glutamate metabolism /// Arginine and proline metabolism

1. L-asparaginase, EC 3.5.1.1, 3.5.1.38, 3.5.5.4
   asn-L + h2o -> asp-L + nh4  (cytosol)
   Genes: Cbei_2395
Subsystem: Alanine, aspartate and glutamate metabolism /// Cyanoamino acid metabolism /// Nitrogen metabolism

1. Aspartate 1-decarboxylase, EC 4.1.1.11, 4.1.1.15
   asp-L + h -> ala-B + co2  (cytosol)
   Genes: Cbei_2608
2. Pantothenate synthase, EC 6.3.2.1
   ala-B + atp + pant-R -> amp + h + pnto-R + ppi  (cytosol)
   Genes: Cbei_2609
Subsystem: Pantothenate and CoA biosynthesis /// beta-Alanine metabolism

1. Carbamoyl-phosphate synthase (glutamine-hydrolysing), EC 6.3.5.5
   2 atp + gln-L + h2o + hco3 -> 2 adp + cbp + glu-L + 2 h + pi  (cytosol)
   Genes: Cbei_0028 or Cbei_0029
2. Aspartate carbamoyltransferase, EC 2.1.3.2
   asp-L + cbp -> cbasp + h + pi  (cytosol)
   Genes: Cbei_1000 or Cbei_1001
Subsystem: Alanine, aspartate and glutamate metabolism /// Pyrimidine metabolism

1. Aspartate kinase, EC 2.7.2.4
   asp-L + atp -> 4pasp + adp  (cytosol)
   Genes: Cbei_1211 or Cbei_4207
Subsystem: Glycine, serine and threonine metabolism /// Lysine biosynthesis /// Cysteine and methionine metabolism

1. ATBCR
   nad + xol7ah3 -> h + nadh + xol7ah2al  (cytosol)
   Genes: Cbei_0305
Subsystem: Primary bile acid biosynthesis

1. Beta-D-Glucosyl-2-coumarinate glucohydrolase, EC 3.2.1.21
   bdg2hc + h2o -> 2coum + glc-D + h  (cytosol)
   Genes: Cbei_4566 or Cbei_1477 or Cbei_3814
Subsystem: Phenylpropanoid biosynthesis

1. BPPH
   benzp + h2o -> bz + h + pi  (cytosol)
   Genes: Cbei_4233
Subsystem: Benzoate degradation via CoA ligation

1. C2M26DCOAHL
   c2m26dcoa + h2o -> 3h26dm5coa  (cytosol)
   Genes: Cbei_2230 or Cbei_2231
2. T2M26DCOAHL
   h2o + t2m26dcoa -> 3h26dm5coa  (cytosol)
   Genes: Cbei_2230 or Cbei_2231
Subsystem: Limonene and pinene degradation

1. CBMK
   atp + co2 + nh4 -> adp + cbp + 2 h  (cytosol)
   Genes: Cbei_1969
Subsystem: Arginine and proline metabolism /// Nitrogen metabolism /// Purine metabolism

1. CDPDGP_CB
   cdpdag_CB + ser-L -> cmp + h + ps_CB  (cytosol)
   Genes: Cbei_0572
2. PSD_CB
   h + ps_CB -> co2 + pe_CB  (cytosol)
   Genes: Cbei_0018
Subsystem: Glycerophospholipid metabolism /// Glycine, serine and threonine metabolism

1. Cystathionine g lyase, EC 4.4.1.1
   cyst-L + h2o -> 2obut + cys-L + nh4  (cytosol)
   Genes: Cbei_0629
Subsystem: Cysteine and methionine metabolism /// Glycine, serine and threonine metabolism /// Nitrogen metabolism

1. Cystathionine beta synthase, EC 4.2.1.22
   hcys-L + ser-L -> cyst-L + h2o  (cytosol)
   Genes: Cbei_0630
Subsystem: Cysteine and methionine metabolism /// Glycine, serine and threonine metabolism

1. DAGK_CB
   12dgr_CB + atp -> adp + h + pa_CB  (cytosol)
   Genes: Cbei_0844
2. PAPA_CB
   h2o + pa_CB <-> 12dgr_CB + pi  (cytosol)
   Genes: Cbei_0844
Subsystem: Glycerolipid metabolism /// Glycerophospholipid metabolism

1. 2-dehydro-3-deoxygluconokinase, EC 2.7.1.178, 2.7.1.45
   2ddglcn + atp -> 2ddg6p + adp + h  (cytosol)
   Genes: Cbei_1837 or Cbei_4648
Subsystem: Pentose and glucuronate interconversions /// Pentose phosphate pathway

1. Folate reductase, EC 1.5.1.3
   fol + nadph -> dhf + nadp  (cytosol)
   Genes: Cbei_2234 or Cbei_4953
2. Dihydrofolate reductase, EC 1.5.1.3
   dhf + h + nadph -> nadp + thf  (cytosol)
   Genes: Cbei_2234 or Cbei_4953
Subsystem: Folate biosynthesis /// One carbon pool by folate

1. Dihydropyrimidinase (5,6-dihydrouracil), EC 3.5.2.2
   56dura + h2o <-> cala + h  (cytosol)
   Genes: Cbei_1942 or Cbei_1970
2. B-ureidopropionase, EC 3.5.1.6
   cala + 2 h + h2o <-> ala-B + co2 + nh4  (cytosol)
   Genes: Cbei_1944
Subsystem: Pantothenate and CoA biosynthesis /// Pyrimidine metabolism /// beta-Alanine metabolism

1. Dihydroneopterin triphosphate pyrophosphatase, EC 3.6.1.67
   ahdt + h2o -> dhpmp + h + ppi  (cytosol)
   Genes: Cbei_1824
2. Dihydroneopterin monophosphate dephosphorylase, EC 3.6.1, 3.6.1.-
   dhpmp + h2o -> dhnpt + pi  (cytosol)
   Genes: Cbei_1824
Subsystem: RNA degradation

1. Dihydrouracil dehydrogenase (NADP), EC 1.3.1.2
   56dura + nadp <-> h + nadph + ura  (cytosol)
   Genes: Cbei_1943
Subsystem: Pyrimidine metabolism /// beta-Alanine metabolism /// Pantothenate and CoA biosynthesis

1. 3-hydroxyacyl-CoA dehydratase (3-hydroxybutanoyl-CoA), EC 4.2.1.150, 4.2.1.17, 4.2.1.55
   3hbcoa <-> b2coa + h2o  (cytosol)
   Genes: Cbei_2230 or Cbei_2231
Subsystem: Benzoate degradation via CoA ligation /// Butanoate metabolism /// Fatty acid metabolism /// Lysine degradation /// Tryptophan metabolism

1. EHIT
   2chl4hydxy6am235tria + h2o <-> 24dhydxy6am135tria + hcl  (cytosol)
   Genes: Cbei_2067
Subsystem: Atrazine degradation

1. Formate dehydrogenase, EC 1.2.1.2
   for + nad -> co2 + nadh  (cytosol)
   Genes: Cbei_3798 or Cbei_3801
Subsystem: Glyoxylate and dicarboxylate metabolism /// Methane metabolism

1. FDHy
   for + nadp -> co2 + nadph  (cytosol)
   Genes: Cbei_3801
Subsystem: Methane metabolism

1. N Formyl L kynurenine amidohydrolase, EC 3.5.1.9
   Lfmkynr + h2o -> Lkynr + for + h  (cytosol)
   Genes: Cbei_0277 or Cbei_3925
Subsystem: Glyoxylate and dicarboxylate metabolism /// Tryptophan metabolism

1. FMETD
   fmet + h2o <-> for + met-L  (cytosol)
   Genes: Cbei_3511
Subsystem: Cysteine and methionine metabolism /// Glyoxylate and dicarboxylate metabolism

1. FMN reductase  NADPH dependent
   fmn + h + nadph -> fmnh2 + nadp  (cytosol)
   Genes: Cbei_3580 or Cbei_3484 or Cbei_3354 or Cbei_0739 or Cbei_3046 or Cbei_2735 or Cbei_0273 or Cbei_4970 or Cbei_2211 or Cbei_4585 or Cbei_4524 or Cbei_2055 or Cbei_3895 or Cbei_3737
Subsystem: Butirosin and neomycin biosynthesis /// Porphyrin and chlorophyll metabolism

1. Fumarate reductase
   fum + mql8 -> mqn8 + succ  (cytosol)
   Genes: Cbei_0793
2. Fumarate reductase
   fum + q8h2 -> q8 + succ  (cytosol)
   Genes: Cbei_0793
Subsystem: Citrate cycle (TCA cycle) /// Oxidative phosphorylation

1. Galactose 1 phosphate uridylyltransferase, EC 2.7.7.10, 2.7.7.64
   gal1p + h + utp -> ppi + udpgal  (cytosol)
   Genes: Cbei_4134 or Cbei_4421
2. UDPglucose 4-epimerase, EC 5.1.3.2
   udpg -> udpgal  (cytosol)
   Genes: Cbei_4420 or Cbei_4712
Subsystem: Amino sugar and nucleotide sugar metabolism /// Galactose metabolism

1. GALU
   g1p + h + utp -> ppi + udpg  (cytosol)
   Genes: Cbei_4618 or Cbei_1727
Subsystem: Galactose metabolism /// Amino sugar and nucleotide sugar metabolism /// Pentose and glucuronate interconversions /// Starch and sucrose metabolism

1. Phosphoribosylglycinamide formyltransferase, EC 2.1.2.2
   10fthf + gar -> fgam + h + thf  (cytosol)
   Genes: Cbei_1058
Subsystem: One carbon pool by folate /// Purine metabolism

1. GAR transformylase-T, EC 2.1.2, 2.1.2.-
   atp + for + gar -> adp + fgam + h + pi  (cytosol)
   Genes: Cbei_1058
Subsystem: Purine and Pyrimidine Biosynthesis

1. GDP diphosphokinase, EC 2.7.6.5
   atp + gdp -> amp + h + ppgpp  (cytosol)
   Genes: Cbei_1540
Subsystem: Cofactor and Prosthetic Group Biosynthesis

1. Glutamine-fructose-6-phosphate transaminase, EC 2.6.1.16
   f6p + gln-L -> gam6p + glu-L  (cytosol)
   Genes: Cbei_0246 or Cbei_4556 or Cbei_4799
Subsystem: Amino sugar and nucleotide sugar metabolism /// Alanine, aspartate and glutamate metabolism

1. GHMT2
   gly + h2o + mlthf -> ser-L + thf  (cytosol)
   Genes: Cbei_1868
Subsystem: Cyanoamino acid metabolism /// Glycine, serine and threonine metabolism /// Methane metabolism /// One carbon pool by folate

1. Glutamine synthetase, EC 6.3.1.2
   atp + glu-L + nh4 -> adp + gln-L + h + pi  (cytosol)
   Genes: Cbei_0444 or Cbei_4206
Subsystem: Alanine, aspartate and glutamate metabolism /// Nitrogen metabolism /// Arginine and proline metabolism

1. Glycerate kinase, EC 2.7.1.31
   atp + glyc-R -> 3pg + adp + h  (cytosol)
   Genes: Cbei_4479
Subsystem: Glycerolipid metabolism /// Glycine, serine and threonine metabolism /// Glyoxylate and dicarboxylate metabolism

1. Phosphogluconate dehydrogenase, EC 1.1.1.351, 1.1.1.44
   6pgc + nadp -> co2 + nadph + ru5p-D  (cytosol)
   Genes: Cbei_2192
Subsystem: Glutathione metabolism /// Pentose phosphate pathway

1. GT15HPETEOR
   15HPET + 2 gthrd + h -> gthox + h2o + hete  (cytosol)
   Genes: Cbei_0389 or Cbei_0777
2. GT5HPETEOR
   5HPET + 2 gthrd + h <-> 5hete + gthox + h2o  (cytosol)
   Genes: Cbei_0389 or Cbei_0777
Subsystem: Arachidonic acid metabolism

1. (S)-3-Hydroxybutanoyl-CoA:NAD oxidoreductase, EC 1.1.1.35
   aacoa + h + nadh -> 3hbcoa + nad  (cytosol)
   Genes: Cbei_0325
Subsystem: Fatty acid metabolism /// Lysine degradation /// Tryptophan metabolism /// Butanoate metabolism

1. HACD1y
   aacoa + h + nadph -> 3hbcoa + nadp  (cytosol)
   Genes: Cbei_0325
Subsystem: Benzoate degradation via CoA ligation /// Butanoate metabolism

1. Homocitrate synthase
   accoa + akg + h2o -> coa + h + hcit  (cytosol)
   Genes: Cbei_0069 or Cbei_2012
Subsystem: Lysine biosynthesis /// Pyruvate metabolism

1. Hexokinase (D-fructose:ATP), EC 2.7.1.1, 2.7.1.4
   atp + fru -> adp + f6p + h  (cytosol)
   Genes: Cbei_3497 or Cbei_5009 or Cbei_4565
Subsystem: Amino sugar and nucleotide sugar metabolism /// Fructose and mannose metabolism /// Starch and sucrose metabolism

1. HIPADC
   h + hydisphtac -> co2 + saliac  (cytosol)
   Genes: Cbei_4408
Subsystem: 1- and 2-Methylnaphthalene degradation

1. HPPCL
   34hpp + h -> 4hoxpacd + co2  (cytosol)
   Genes: Cbei_4408
Subsystem: Tyrosine metabolism /// Isoquinoline alkaloid biosynthesis

1. Hydroxypyruvate reductase (NADH), EC 1.1.1.26, 1.1.1.29, 1.1.1.81
   h + hpyr + nadh -> glyc-R + nad  (cytosol)
   Genes: Cbei_1946
Subsystem: Glycine, serine and threonine metabolism /// Glyoxylate and dicarboxylate metabolism

1. ICDHy
   icit + nadp <-> akg + co2 + nadph  (cytosol)
   Genes: Cbei_4199
Subsystem: Glutathione metabolism /// Reductive carboxylate cycle (CO2 fixation)

1. Isoleucine transaminase, EC 2.6.1.42
   akg + ile-L <-> 3mop + glu-L  (cytosol)
   Genes: Cbei_1043 or Cbei_4313
2. Leucine transaminase, EC 2.6.1.42, 2.6.1.6, 2.6.1.67
   akg + leu-L <-> 4mop + glu-L  (cytosol)
   Genes: Cbei_1043 or Cbei_4313
Subsystem: Valine, leucine and isoleucine biosynthesis /// Valine, leucine and isoleucine degradation

1. Inositol 2-dehydrogenase, EC 1.1.1.18
   inost + nad <-> 2ins + h + nadh  (cytosol)
   Genes: Cbei_4547 or Cbei_4619
Subsystem: Streptomycin biosynthesis /// Inositol phosphate metabolism

1. 2-isopropylmalate synthase, EC 2.3.3.13
   3mob + accoa + h2o -> 3c3hmp + coa + h  (cytosol)
   Genes: Cbei_0213 or Cbei_2175 or Cbei_2011
Subsystem: Pyruvate metabolism /// Valine, leucine and isoleucine biosynthesis

1. Lysine decarboxylase, EC 4.1.1.18
   h + lys-L -> 15dap + co2  (cytosol)
   Genes: Cbei_4154
Subsystem: Lysine degradation /// Tropane, piperidine and pyridine alkaloid biosynthesis

1. Mannose 1 phosphate guanylyltransferase, EC 2.7.7.13
   gtp + h + man1p -> gdpmann + ppi  (cytosol)
   Genes: Cbei_0318
Subsystem: Fructose and mannose metabolism /// Amino sugar and nucleotide sugar metabolism

1. Malate dehydrogenase, EC 1.1.1.299, 1.1.1.37
   h + nadh + oaa -> mal-L + nad  (cytosol)
   Genes: Cbei_0331
Subsystem: Carbon fixation in photosynthetic organisms /// Citrate cycle (TCA cycle) /// Pyruvate metabolism /// Reductive carboxylate cycle (CO2 fixation) /// Glyoxylate and dicarboxylate metabolism

1. 5,10-methylenetetrahydrofolate reductase (NADH), EC 1.5.1.20
   2 h + mlthf + nadh -> 5mthf + nad  (cytosol)
   Genes: Cbei_1828
2. 5 10 methylenetetrahydrofolatereductase  NADPH, EC 1.5.1.20
   2 h + mlthf + nadph -> 5mthf + nadp  (cytosol)
   Genes: Cbei_1828
Subsystem: Methane metabolism /// One carbon pool by folate

1. NADH dehydrogenase (ubiquinone-8 & 3 protons), EC 1.6.5.3
   2 h + 2 nadh + 2 q8 -> 2 nad + 2 q8h2  (cytosol)
   Genes: Cbei_2994 or Cbei_4112
2. Inorganic diphosphatase, EC 3.6.1.1
   h2o + ppi -> h + 2 pi  (cytosol)
   Genes: Cbei_5050 or Cbei_4245
Subsystem: Oxidative phosphorylation

1. Nicotinate-nucleotide dimethylbenzimidazole phosphoribosyltransferase, EC 2.4.2.21
   dmbzid + nicrnt -> 5prdmbz + h + nac  (cytosol)
   Genes: Cbei_1262
2. Alpha-ribazole 5-phosphate phosphatase, EC 3.1.3.73
   5prdmbz + h2o -> pi + rdmbzi  (cytosol)
   Genes: Cbei_1267
Subsystem: Porphyrin and chlorophyll metabolism /// Riboflavin metabolism

1. OPDC
   h + msa -> acald + co2  (cytosol)
   Genes: Cbei_4408
Subsystem: 3-Chloroacrylic acid degradation

1. Pyruvate carboxylase, EC 6.4.1.1
   atp + hco3 + pyr -> adp + h + oaa + pi  (cytosol)
   Genes: Cbei_4960
Subsystem: Citrate cycle (TCA cycle) /// Pyruvate metabolism

1. Phosphofructokinase, EC 2.7.1.11
   atp + f6p -> adp + fdp + h  (cytosol)
   Genes: Cbei_0998 or Cbei_4852
Subsystem: Fructose and mannose metabolism /// Glycolysis / Gluconeogenesis /// Pentose phosphate pathway

1. Pyruvate formate lyase, EC 2.3.1.54
   coa + pyr -> accoa + for  (cytosol)
   Genes: Cbei_1011 or Cbei_4061 or Cbei_1009 or Cbei_0705 or Cbei_0315
Subsystem: Butanoate metabolism /// Pyruvate metabolism

1. Glucose-6-phosphate isomerase, EC 5.3.1.9
   g6p <-> f6p  (cytosol)
   Genes: Cbei_0341
Subsystem: Glycolysis / Gluconeogenesis /// Pentose phosphate pathway /// Starch and sucrose metabolism /// Amino sugar and nucleotide sugar metabolism

1. Phosphoglycerate kinase, EC 2.7.2.3
   3pg + atp <-> 13dpg + adp  (cytosol)
   Genes: Cbei_0598
Subsystem: Carbon fixation in photosynthetic organisms /// Glycolysis / Gluconeogenesis

1. Phosphoglucomutase, EC 5.4.2.2, 5.4.2.5, 5.4.2.8
   g1p <-> g6p  (cytosol)
   Genes: Cbei_0983
Subsystem: Amino sugar and nucleotide sugar metabolism /// Galactose metabolism /// Glycolysis / Gluconeogenesis /// Starch and sucrose metabolism

1. Phenylalanine transaminase, EC 2.6.1.1, 2.6.1.5, 2.6.1.57
   akg + phe-L <-> glu-L + phpyr  (cytosol)
   Genes: Cbei_1318 or Cbei_4316 or Cbei_4794 or Cbei_1812
Subsystem: Phenylalanine metabolism /// Phenylalanine, tyrosine and tryptophan biosynthesis

1. POR4
   coa + fdxox + pyr -> accoa + co2 + fdxrd + h  (cytosol)
   Genes: Cbei_1853 or Cbei_4318 or Cbei_1458
Subsystem: Butanoate metabolism /// Citrate cycle (TCA cycle) /// Glycolysis / Gluconeogenesis /// Pyruvate metabolism /// Reductive carboxylate cycle (CO2 fixation)

1. Phosphoenolpyruvate carboxykinase, EC 4.1.1.49
   atp + oaa -> adp + co2 + pep  (cytosol)
   Genes: Cbei_1025
Subsystem: Carbon fixation in photosynthetic organisms /// Citrate cycle (TCA cycle) /// Glycolysis / Gluconeogenesis /// Pyruvate metabolism

1. Pyruvate,phosphate dikinase., EC 2.7.9.1
   atp + pi + pyr -> amp + h + pep + ppi  (cytosol)
   Genes: Cbei_0849
Subsystem: Carbon fixation in photosynthetic organisms /// Pyruvate metabolism

1. Phosphopentomutase, EC 5.4.2, 5.4.2.2, 5.4.2.7
   r1p <-> r5p  (cytosol)
   Genes: Cbei_3127
2. Phosphoribosylpyrophosphate synthetase, EC 2.7.6.1
   atp + r5p -> amp + h + prpp  (cytosol)
   Genes: Cbei_2432 or Cbei_2076 or Cbei_0082
Subsystem: Pentose phosphate pathway /// Purine metabolism

1. Prephenate dehydrogenase, EC 1.3.1.12
   nad + pphn -> 34hpp + co2 + nadh  (cytosol)
   Genes: Cbei_4568
2. Tyrosine transaminase, EC 2.6.1.1, 2.6.1.5, 2.6.1.57
   akg + tyr-L <-> 34hpp + glu-L  (cytosol)
   Genes: Cbei_4316 or Cbei_4794
Subsystem: Novobiocin biosynthesis /// Phenylalanine, tyrosine and tryptophan biosynthesis

1. Phosphoenolpyruvate synthase, EC 2.7.9.2
   atp + h2o + pyr -> amp + 2 h + pep + pi  (cytosol)
   Genes: Cbei_2066 or Cbei_3516 or Cbei_3859 or Cbei_3862
Subsystem: Pyruvate metabolism /// Reductive carboxylate cycle (CO2 fixation)

1. PRPNCOAHYD
   3hpcoa <-> h2o + prpncoa  (cytosol)
   Genes: Cbei_2230 or Cbei_2231
Subsystem: Propanoate metabolism /// beta-Alanine metabolism

1. PTA
   accoa + pi <-> actp + coa  (cytosol)
   Genes: Cbei_3402 or Cbei_1164
Subsystem: Propanoate metabolism /// Pyruvate metabolism /// Taurine and hypotaurine metabolism

1. Pyruvate kinase, EC 2.7.1.40
   adp + h + pep -> atp + pyr  (cytosol)
   Genes: Cbei_1412 or Cbei_4851 or Cbei_0485
Subsystem: Carbon fixation in photosynthetic organisms /// Glycolysis / Gluconeogenesis /// Purine metabolism /// Pyruvate metabolism

1. Ribulose 5-phosphate 3-epimerase, EC 5.1.3.1
   ru5p-D <-> xu5p-D  (cytosol)
   Genes: Cbei_0547 or Cbei_1153 or Cbei_0529 or Cbei_0226
Subsystem: Carbon fixation in photosynthetic organisms /// Pentose and glucuronate interconversions /// Pentose phosphate pathway

1. Transketolase, EC 2.2.1.1
   g3p + s7p <-> r5p + xu5p-D  (cytosol)
   Genes: Cbei_4870 or Cbei_4644 or Cbei_4871 or Cbei_0532 or Cbei_2387 or Cbei_4453
2. Ribose-5-phosphate isomerase, EC 5.3.1.6
   r5p <-> ru5p-D  (cytosol)
   Genes: Cbei_0761 or Cbei_2367 or Cbei_0407 or Cbei_0548
Subsystem: Carbon fixation in photosynthetic organisms /// Pentose phosphate pathway

1. Spermidine synthase, EC 2.5.1.16
   ametam + ptrc -> 5mta + h + spmd  (cytosol)
   Genes: Cbei_4410
Subsystem: Arginine and proline metabolism /// Cysteine and methionine metabolism /// Glutathione metabolism /// Cysteine and methionine metabolism

1. Spermine synthase, EC 2.5.1.16, 2.5.1.22
   5mta + h + sprm -> ametam + spmd  (cytosol)
   Genes: Cbei_4410
Subsystem: beta-Alanine metabolism

1. TDPAT
   h + pyr + thmpp -> co2 + hethmpp  (cytosol)
   Genes: Cbei_2730 or Cbei_2868 or Cbei_0212 or Cbei_2647
Subsystem: Butanoate metabolism /// Valine, leucine and isoleucine biosynthesis

1. DTDPglucose 4,6-dehydratase, EC 4.2.1.46
   dtdpglu -> dtdp4d6dg + h2o  (cytosol)
   Genes: Cbei_2578 or Cbei_4754
Subsystem: Biosynthesis of vancomycin group antibiotics /// Polyketide sugar unit biosynthesis /// Streptomycin biosynthesis

1. L-threonine deaminase, EC 4.3.1.19
   thr-L <-> 2obut + nh4  (cytosol)
   Genes: Cbei_1562
Subsystem: Glycine, serine and threonine metabolism /// Valine, leucine and isoleucine biosynthesis

1. Thymidylate synthase, EC 2.1.1.45
   dump + mlthf -> dhf + dtmp  (cytosol)
   Genes: Cbei_4952
Subsystem: One carbon pool by folate /// Pyrimidine metabolism

1. Triose-phosphate isomerase, EC 5.3.1.1
   g3p <-> dhap  (cytosol)
   Genes: Cbei_0599
Subsystem: Fructose and mannose metabolism /// Glycolysis / Gluconeogenesis /// Inositol phosphate metabolism

1. UDP-3-O-(3-hydroxymyristoyl)glucosamine acyltransferase, EC 2.3.1.191
   3hmrsACP + u3hga -> ACP + h + u23ga  (cytosol)
   Genes: Cbei_4709
Subsystem: Lipopolysaccharide biosynthesis

1. UDP-N-acetylmuramoyl-L-alanyl-D-glutamyl-meso-2,6-diaminopimelate synthetase, EC 6.3.2.13
   26dap-M + atp + uamag -> adp + h + pi + ugmd  (cytosol)
   Genes: Cbei_1308 or Cbei_1580
2. UDP-N-acetylmuramoyl-L-alanyl-D-glutamyl-meso-2,6-diaminopimeloyl-D-alanyl-D-alanine synthetase, EC 6.3.2.10
   alaala + atp + ugmd -> adp + h + pi + ugmda  (cytosol)
   Genes: Cbei_1581
Subsystem: Lysine biosynthesis /// Peptidoglycan biosynthesis

1. UDPglucose 6-dehydrogenase, EC 1.1.1.22
   h2o + 2 nad + udpg <-> 3 h + 2 nadh + udpglcur  (cytosol)
   Genes: Cbei_4880 or Cbei_4738 or Cbei_4708
Subsystem: Ascorbate and aldarate metabolism /// Pentose and glucuronate interconversions /// Starch and sucrose metabolism

1. UDPglucose--hexose-1-phosphate uridylyltransferase, EC 2.7.7.12
   gal1p + udpg <-> g1p + udpgal  (cytosol)
   Genes: Cbei_4421
Subsystem: Galactose metabolism /// Amino sugar and nucleotide sugar metabolism

1. Valine transaminase, EC 2.6.1.42, 2.6.1.6
   akg + val-L <-> 3mob + glu-L  (cytosol)
   Genes: Cbei_1043 or Cbei_4313
Subsystem: Pantothenate and CoA biosynthesis /// Valine, leucine and isoleucine biosynthesis /// Valine, leucine and isoleucine degradation